SRR9206317.asm1 (Gibbons-Lab/2021_microbiome_course_data): Polyprenyl Metabolism
Organism: an organism or community that the file does not name
8 reactions and 4 genes.
The model file names no subsystems; reactions are grouped by the subsystem or pathway that their identifiers have in BiGG, VMH, KEGG or MetaCyc, so a group may be only a fragment of its pathway.

1. HMEDS
   2-C-methyl-D-erythritol 2,4-cyclodiphosphate + 2 Reduced ferredoxin → 2 Oxidized ferredoxin + H2O + Hmbpp c  (cytosol)
   Genes: k141_6_303

2. HMEDR
   2 H+ + Hmbpp c + NADH → H2O + Isopentenyl diphosphate + NAD+  (cytosol)
   Genes: k141_26_42

3. DCPDPS
   Farnesyl diphosphate + 7 Isopentenyl diphosphate → (E,E,E,E,E,E,E,Z,Z) Decaprenyl diphosphate + 7 Diphosphate  (cytosol)

4. UDPDPS2
   (E,E,E,E,E,E,E,Z,Z) Decaprenyl diphosphate + Isopentenyl diphosphate + H+ → Diphosphate + Undecaprenyl diphosphate  (cytosol)
   Genes: k141_18_15

5. Decaprenyl synthase, EC 2.5.1.91
   Farnesyl diphosphate + 7 Isopentenyl diphosphate → All trans Decaprenyl diphosphate + 7 Diphosphate  (cytosol)
   Genes: k141_18_15 or k141_38_296

6. Undecaprenyl-diphosphate synthase
   All trans Decaprenyl diphosphate + Isopentenyl diphosphate + H+ → Diphosphate + Undecaprenyl diphosphate  (cytosol)
   Genes: k141_18_15

7. IPDPUDCT
   Geranylgeranyl diphosphate + 7 Isopentenyl diphosphate + H+ → 7 Diphosphate + Undecaprenyl diphosphate  (cytosol)
   Genes: k141_18_15

8. 2C-methyl-D-erythritol 2,4 cyclodiphosphate dehydratase
   2-C-methyl-D-erythritol 2,4-cyclodiphosphate + H+ → 1-hydroxy-2-methyl-2-(E)-butenyl 4-diphosphate + H2O  (cytosol)
   Genes: k141_6_303

Genes: k141_18_15, k141_38_296, k141_26_42, k141_6_303